One subsystem of Sc_iND750 (zenenhm85/FBA), a genome-scale metabolic model of Saccharomyces cerevisiae S288C: 29 reactions and 21 genes.

reaction | equation | compartment | EC | gene rule | PMID
C s24 sterol reductase endoplamic reticular | Ergosta 5 7 22 24 28 tetraen 3beta ol + H + Nicotinamide adenine dinucleotide phosphate reduced → Ergosterol + Nicotinamide adenine dinucleotide phosphate | endoplasmic_Reticulum | 1.3.1.71 | ERG4 [YGL012W] | -
Hydroxymethylglutaryl CoA reductase | Coenzyme A + R Mevalonate + 2 Nicotinamide adenine dinucleotide phosphate ⇌ 2 H + Hydroxymethylglutaryl CoA + 2 Nicotinamide adenine dinucleotide phosphate reduced | cytosol | 1.1.1.34 | HMG2 [YLR450W] or HMG1 [YML075C] | -
Hydroxymethylglutaryl CoA synthase | Coenzyme A + H + Hydroxymethylglutaryl CoA ⇌ Acetoacetyl CoA + Acetyl CoA + H2O | cytosol | 4.1.3.5 | ERG13 [YML126C] | -
Hydroxymethylglutaryl CoA synthase mitochondrial | Coenzyme A + H + Hydroxymethylglutaryl CoA ⇌ Acetoacetyl CoA + Acetyl CoA + H2O | mitochondria | 4.1.3.5 | ERG13 [YML126C] | -
lanosterol synthase | S Squalene 2 3 epoxide → Lanosterol | cytosol | 5.4.99.7 | ERG7 [YHR072W] | -
cytochrome P450 lanosterol 14 alpha demethylase NADP | 2 H + Lanosterol + 3 Nicotinamide adenine dinucleotide phosphate reduced + 3 O2 → 4 4 dimethylcholesta 8 14 24 trienol + Formate + 4 H2O + 3 Nicotinamide adenine dinucleotide phosphate | cytosol | 1.14.14.1 | ERG11 [YHR007C] | -
C 14 sterol reductase | 4 4 dimethylcholesta 8 14 24 trienol + H + Nicotinamide adenine dinucleotide phosphate reduced → 4 4 dimethylzymosterol + Nicotinamide adenine dinucleotide phosphate | cytosol | - | ERG24 [YNL280C] | -
C 4 sterol methyl oxidase 4 4 dimethylzymosterol | 4 4 dimethylzymosterol + 3 H + 3 Nicotinamide adenine dinucleotide phosphate reduced + 3 O2 → 4 Methylzymosterol intermediate 1 + 4 H2O + 3 Nicotinamide adenine dinucleotide phosphate | cytosol | - | ERG25 [YGR060W] | -
C 3 sterol dehydrogenase 4 methylzymosterol | 4 Methylzymosterol intermediate 1 + Nicotinamide adenine dinucleotide → 4 Methylzymosterol intermediate 2 + CO2 + H + Nicotinamide adenine dinucleotide reduced | cytosol | 5.3.3.1 | ERG26 [YGL001C] | -
C 3 sterol keto reductase 4 methylzymosterol | 4 Methylzymosterol intermediate 2 + H + Nicotinamide adenine dinucleotide phosphate reduced → 4 methylzymosterol + Nicotinamide adenine dinucleotide phosphate | cytosol | 1.1.1.270 | ERG27 [YLR100W] | -
C 4 sterol methyl oxidase 4 methylzymosterol | 4 methylzymosterol + 3 H + 3 Nicotinamide adenine dinucleotide phosphate reduced + 3 O2 → 4 H2O + 3 Nicotinamide adenine dinucleotide phosphate + zymosterol intermediate 1 | cytosol | - | ERG25 [YGR060W] | -
C 3 sterol dehydrogenase zymosterol | Nicotinamide adenine dinucleotide + zymosterol intermediate 1 → CO2 + H + Nicotinamide adenine dinucleotide reduced + zymosterol intermediate 2 | cytosol | 5.3.3.1 | ERG26 [YGL001C] | -
C 3 sterol keto reductase zymosterol | H + Nicotinamide adenine dinucleotide phosphate reduced + zymosterol intermediate 2 → Nicotinamide adenine dinucleotide phosphate + zymosterol | cytosol | - | ERG27 [YLR100W] | -
cholestenol delta isomerase lumped reaction | S Adenosyl L methionine + O2 + zymosterol → S Adenosyl L homocysteine + Ergosta 5 7 22 24 28 tetraen 3beta ol + H + 2 H2O | cytosol | 5.3.3.5 | - | -
S adenosyl methionine delta 24 sterol c methyltransferase | S Adenosyl L methionine + zymosterol → S Adenosyl L homocysteine + fecosterol + H | cytosol | 2.1.1.41 | ERG6 [YML008C] | -
C 8 sterol isomerase | fecosterol → episterol | cytosol | - | ERG2 [YMR202W] | -
C 5 sterol desaturase | episterol + H + Nicotinamide adenine dinucleotide phosphate reduced + O2 → ergosta 5 7 24 28 trienol + 2 H2O + Nicotinamide adenine dinucleotide phosphate | cytosol | - | ERG3 [YLR056W] | -
C 22 sterol desaturase NADP | ergosta 5 7 24 28 trienol + H + Nicotinamide adenine dinucleotide phosphate reduced + O2 → Ergosta 5 7 22 24 28 tetraen 3beta ol + 2 H2O + Nicotinamide adenine dinucleotide phosphate | cytosol | - | ERG5 [YMR015C] | -
mevalonate kinase atp | ATP + R Mevalonate → R 5 Phosphomevalonate + ADP + H | cytosol | 2.7.1.36 | ERG12 [YMR208W] | -
phosphomevalonate kinase | R 5 Phosphomevalonate + ATP → R 5 Diphosphomevalonate + ADP | cytosol | 2.7.4.2 | ERG8 [YMR220W] | -
diphosphomevalonate decarboxylase | R 5 Diphosphomevalonate + ATP → ADP + CO2 + Isopentenyl diphosphate + Phosphate | cytosol | 4.1.1.33 | MVD1 [YNR043W] | -
dimethylallyltranstransferase | Dimethylallyl diphosphate + Isopentenyl diphosphate → Geranyl diphosphate + Diphosphate | cytosol | 2.5.1.1 | ERG20 [YJL167W] | -
geranyltranstransferase | Geranyl diphosphate + Isopentenyl diphosphate → Farnesyl diphosphate + Diphosphate | cytosol | 2.5.1.10 | ERG20 [YJL167W] | -
Squalene synthase | 2 Farnesyl diphosphate + H + Nicotinamide adenine dinucleotide phosphate reduced → Nicotinamide adenine dinucleotide phosphate + 2 Diphosphate + Squalene | cytosol | 2.5.1.21 | ERG9 [YHR190W] | -
isopentenyl diphosphate D isomerase | Isopentenyl diphosphate ⇌ Dimethylallyl diphosphate | cytosol | 5.3.3.2 | IDI1 [YPL117C] | -
mevalonate kinase ctp | CTP + R Mevalonate → R 5 Phosphomevalonate + CDP + H | cytosol | 2.7.1.36 | ERG12 [YMR208W] | -
mevalonate kinase gtp | GTP + R Mevalonate → R 5 Phosphomevalonate + GDP + H | cytosol | 2.7.1.36 | ERG12 [YMR208W] | -
mevalonate kinase utp | R Mevalonate + UTP → R 5 Phosphomevalonate + H + UDP | cytosol | 2.7.1.36 | ERG12 [YMR208W] | -
Squalene epoxidase endoplasmic reticular NADP | H + Nicotinamide adenine dinucleotide phosphate reduced + O2 + Squalene → S Squalene 2 3 epoxide + H2O + Nicotinamide adenine dinucleotide phosphate | endoplasmic_Reticulum | 1.14.99.7 | ERG1 [YGR175C] | -

Subsystem: Sterol Biosynthesis